Holdemania filiformis VPI J1-31B-1, DSM 12042 (opencobra/cobratoolbox): Pyrimidine catabolism
Organism: Holdemania filiformis
5 reactions and 5 genes.

1. Cytidine Deaminase, EC 3.5.4.5
   Cytidine + Water + proton -> Ammonium + Uridine  (cytosol)
   Genes: 545696.5.peg.2930

2. Pyrimidine-Nucleoside Phosphorylase (Uracil), EC 2.4.2.2, 2.4.2.3
   hydrogenphosphate + Uridine <-> alpha-D-Ribose 1-phosphate + uracil  (cytosol)
   Genes: 545696.5.peg.2704 or 545696.5.peg.339

3. DCMP Deaminase, EC 3.5.4.12
   dCMP + Water + proton <-> dUMP + Ammonium  (cytosol)
   Genes: 545696.5.peg.1564

4. Deoxycytidine Deaminase, EC 3.5.4.5
   Deoxycytidine + Water + proton -> Deoxyuridine + Ammonium  (cytosol)
   Genes: 545696.5.peg.2930

5. DUTP Diphosphatase, EC 3.6.1.-, 3.6.1.23, 3.6.1.9
   dUTP + Water -> dUMP + proton + Diphosphate  (cytosol)
   Genes: 545696.5.peg.3425